One subsystem of 1965625.0 (lanl/friendlyNets), a genome-scale metabolic model of Olsenella sp. An290: 4 reactions and 3 genes.
The model file names no subsystems; reactions are grouped by the subsystem or pathway that their identifiers have in BiGG, VMH, KEGG or MetaCyc, so a group may be only a fragment of its pathway.

reaction | equation | compartment | EC | gene rule | PMID
S-(hydroxymethyl)glutathione synthase | Formaldehyde + GSH <=> S-(Hydroxymethyl)glutathione | cytosol | 4.4.1.22 | - | -
ATP:D-fructose-6-phosphate 1-phosphotransferase | D-fructose-6-phosphate + ATP => D-fructose-1,6-bisphosphate + ADP + H+ | cytosol | 2.7.1.11 | WP_087321777.1 | -
D-Fructose-1,6-bisphosphate 1-phosphohydrolase | H2O + D-fructose-1,6-bisphosphate => Phosphate + D-fructose-6-phosphate | cytosol | 3.1.3.11 | WP_087320221.1 | -
D-fructose-1,6-bisphosphate D-glyceraldehyde-3-phosphate-lyase (glycerone-phosphate-forming) | D-fructose-1,6-bisphosphate <=> Glycerone-phosphate + Glyceraldehyde3-phosphate | cytosol | 4.1.2.13 | WP_087320983.1 | -

Subsystem: Methane metabolism